One subsystem of Fischerella-sp-NIES-3754 (paromita98/RECONSTRUCTION-OF-GENOME-SCALE-METABOLIC-MODEL), a genome-scale metabolic model of an organism or community that the file does not name: 8 reactions and 3 genes.

- NAD + L-Malate <=> H+ + NADH + Oxaloacetate in the cytosol. (S)-malate:NAD+ oxidoreductase (EC 1.1.1.37), encoded by NZ_AP017305_1_1055208_1056068.
- L-Malate <=> H2O + Fumarate in the cytosol. (S)-malate hydro-lyase (fumarate-forming) (EC 4.2.1.2), encoded by NZ_AP017305_1_2090462_2089098.
- Fumarate + Menaquinol 8 => Succinate + Menaquinone 8 in the cytosol. fumarate reductase (EC 1.3.5.1), no gene assigned.
- Fumarate [cytosol] + mql7 [extracellular space] <=> Succinate [cytosol] + Menaquinone 7 [extracellular space]. succinate dehydrogenase (menaquinol 7:0 proton) (EC 1.3.5.1), no gene assigned.
- Fumarate + 2-Demethylmenaquinol 8 => Succinate + 2-Demethylmenaquinone 8 in the cytosol. fumarate reductase (EC 1.3.5.1), no gene assigned.
- Fumarate + Menaquinol6 => Succinate + Menaquinone6 in the cytosol. fumarate reductase (EC 1.3.5.1, 1.3.5.4), no gene assigned.
- Fumarate [cytosol] + methymenaquinol 7 [extracellular space] => Succinate [cytosol] + methylmenaquinone 7 [extracellular space]. succinate dehydrogenase (methylmenaquinol 7: 0proton) (EC 1.3.5.1), no gene assigned.
- H+ + L-methylmalonyl-CoA => CO2 + Propionyl-CoA in the cytosol. methylmalonyl-CoA carboxy-lyase (EC 4.1.1.9), encoded by NZ_AP017305_1_521548_522762.

Genes: NZ_AP017305_1_1055208_1056068, NZ_AP017305_1_2090462_2089098, NZ_AP017305_1_521548_522762

Subsystem: PWY-8086-GS